Organism: Bos taurus
Category: Metabolic
Propagated by homology from PW017583

## Description
A triglyceride (TG, triacylglycerol, TAG, or triacylglyceride) is an ester derived from glycerol and three fatty acids. Triglycerides are the main constituents of body fat in humans and other animals, as well as vegetable fat. They are also present in the blood to enable the bidirectional transference of adipose fat and blood glucose from the liver, and are a major component of human skin oils. (Wikipedia) De novo biosynthesis of triglycerides is also known as the phosphatidic acid pathway, and it is mainly associated with the liver and adipose tissue. All membrane-localized enzymes are coloured dark green in the image. First, dihydroxyacetone phosphate (or glycerone phosphate) from glycolysis is used by the cytosolic enzyme glycerol-3-phosphate dehydrogenase [NAD(+)] to synthesize sn-glycerol 3-phosphate. Second, the mitochondrial outer membrane enzyme glycerol-3-phosphate acyltransferase esterifies an acyl-group to the sn-1 position of sn-glycerol 3-phosphate to form 1-acyl-sn-glycerol 3-phosphate (lysophosphatidic acid or LPA). The next three steps are localized to the endoplasmic reticulum membrane. The enzyme 1-acyl-sn-glycerol-3-phosphate acyltransferase converts LPA into phosphatidic acid (1,2-diacyl-sn-glycerol 3-phosphate) by esterifying an acyl-group to the sn-2 position of the glycerol backbone. Next, magnesium-dependent phosphatidate phosphatase catalyzes the conversion of phosphatidic acid into diacylglycerol. Last, the enzyme diacylglycerol O-acyltransferase synthesizes triacylglycerol from diacylglycerol and a fatty acyl-CoA.

## Reactions among these elements
1. Dihydroxyacetone phosphate + NADH => Glycerol 3-phosphate + NAD; enzyme: Glycerol-3-phosphate dehydrogenase [NAD(+)], cytoplasmic (GPD1)
2. Tetradecanoyl-CoA  + Glycerol 3-phosphate => Coenzyme A + LysoPA(14:0/0:0); enzyme: Glycerol-3-phosphate acyltransferase (GNPAT), glycerol-3-phosphate acyltransferase
3. LysoPA(14:0/0:0) + Adrenoyl-CoA => Coenzyme A + PA(14:0/22:4(7Z,10Z,13Z,16Z)); enzyme: 1-Acyl-sn-glycerol-3-phosphate acyltransferase (AGPAT1)
4. PA(14:0/22:4(7Z,10Z,13Z,16Z)) + Water => DG(14:0/22:4(7Z,10Z,13Z,16Z)/0:0) + Phosphate; enzyme: Phosphatidate phosphatase
5. DG(14:0/22:4(7Z,10Z,13Z,16Z)/0:0) + Pentadecanoyl-CoA => TG(14:0/22:4(7Z,10Z,13Z,16Z)/15:0) + Coenzyme A; enzyme: Diacylglycerol O-acyltransferase

## Proteins
Glycerol-3-phosphate dehydrogenase [NAD(+)], cytoplasmic (GPD1, Q5EA88)

## Metabolites
Adrenoyl-CoA; Coenzyme A; DG(14:0/22:4(7Z,10Z,13Z,16Z)/0:0); Dihydroxyacetone phosphate; Glycerol 3-phosphate; Hydrogen Ion; LysoPA(14:0/0:0); NAD; NADH; PA(14:0/22:4(7Z,10Z,13Z,16Z)); Pentadecanoyl-CoA; Phosphate; Tetradecanoyl-CoA ; TG(14:0/22:4(7Z,10Z,13Z,16Z)/15:0); Water

Pathway: De Novo Triacylglycerol Biosynthesis TG(14:0/22:4(7Z,10Z,13Z,16Z)/15:0) (PW152944)